A KEGG organism pathway
Organism: Salmonella enterica subsp. enterica serovar Typhimurium T000240 (Prokaryotes > Bacteria > Enterobacteria > Salmonella)
The steps and any description are KEGG's general ones. This genome's genes are matched to them by orthology.

## Reactions
Phosphonoacetaldehyde => Acetaldehyde. Phosphonoacetaldehyde + H2O <=> Acetaldehyde + Orthophosphate (R00747, EC 3.11.1.1). Catalysed by phosphonoacetaldehyde hydrolase: STMDT12_C04960.
2-Aminoethylphosphonate => Phosphonoacetaldehyde. 2-Aminoethylphosphonate + Pyruvate <=> Phosphonoacetaldehyde + L-Alanine (R04152, EC 2.6.1.37). Catalysed by 2-aminoethylphosphonate-pyruvate transaminase: STMDT12_C04950.
2-Aminoethylphosphonate => 2-Acetamidoethylphosphonate. Acetyl-CoA + 2-Aminoethylphosphonate <=> 2-Acetamidoethylphosphonate + CoA (R11479, EC 2.3.1.280). Catalysed by (aminoalkyl)phosphonate N-acetyltransferase / [protein]-L-lysine N-acetyltransferase: STMDT12_C44220.

This pathway is Phosphonate and phosphinate metabolism - Salmonella enterica subsp. enterica serovar Typhimurium T000240.
KEGG pathway sem00440
Class: Metabolism > Metabolism of other amino acids

Natural products containing carbon-phosphorous bonds, so-called C-P compounds, are derivatives of phosphonate and phosphinate with substitution of alkyl group for hydrogen of phosphorus-hydrogen bonds. C-P compounds have been found in many organisms, but only protists and bacteria, mostly Actinobacteria, have biosynthetic capacity. A common reaction in the biosynthetic pathway is C-P bond forming reaction from phosphoenolpyruvate (PEP) to phosphonopyruvate (PnPy) catalyzed by PEP phosphomutase. 2-Aminoethylphosphonate (AEP) is the most abundant C-P compound in the natural world. AEP derivatives include phosphonoprotein, phosphonoglycan, and phosphonolipid. Other known C-P compounds are bioactive substances used in medicine (antibiotics) and agriculture (herbicide) such as fosfomycin, FR-33289, rhizocticin, and bialaphos.
